Biotin metabolism in Corynebacterium pseudotuberculosis 3/99-5
Subsystem of Path2Models BMID000000140262, a genome-scale metabolic model of Corynebacterium pseudotuberculosis 3/99-5. It holds 8 reactions and 12 genes.
The model assigns no subsystems; reactions are grouped by the KEGG pathway of their KEGG reaction, so a group may be only a fragment of its pathway. Arrows are two-way because the pipeline did not curate directions.

reaction | equation | compartment | EC | gene rule | PMID
Biotinyl-5'-AMP:apo-[carboxylase] ligase (AMP-forming) | H(+) + AMP + Holo-[carboxylase] ⇌ biotinyl-5'-AMP + Apo-[carboxylase] | intracellular | 6.3.4.10, 6.3.4.11, 6.3.4.15, 6.3.4.9 | Cp3995_0497 | -
biotin:CoA ligase (AMP-forming) | H(+) + ATP + biotin ⇌ diphosphate(3-) + biotinyl-5'-AMP | intracellular | 6.2.1.11, 6.3.4.10, 6.3.4.11, 6.3.4.15, 6.3.4.9 | Cp3995_0497 | -
6-Carboxyhyxanoate:CoA ligase (AMP-forming) | diphosphate(3-) + AMP + pimeloyl-CoA(5-) ⇌ CoA + pimelate(2-) + ATP | intracellular | 6.2.1.14 | MetaCyc_GJTM_1239_MONOMER | -
dethiobiotin:sulfur sulfurtransferase | 2 H(+) + dethiobiotin(1-) + 2 S-adenosyl-L-methionine + 2 e(-) + a sulfur acceptor ⇌ biotin + 2 5'-deoxyadenosine + 2 L-methionine zwitterion | intracellular | 2.8.1.6 | Cp3995_0062 or Cp3995_0922 | -
7,8-Diaminononanoate:carbon-dioxide cyclo-ligase | 3 H(+) + dethiobiotin(1-) + ADP + phosphate ⇌ 7,8-diaminononanoate cation + CO(2) + ATP | intracellular | 6.3.3.3 | Cp3995_0990 or Cp3995_0993 or MetaCyc_GJTM_1021_MONOMER or MetaCyc_GJTM_1024_MONOMER | -
6-Carboxyhexanoyl-CoA:L-alanine C-carboxyhexanoyltransferase (decarboxylating) | H(+) + L-alanine zwitterion + pimeloyl-CoA(5-) ⇌ 8-amino-7-oxononanoic acid zwitterion + CoA + CO(2) | intracellular | 2.3.1.47 | Cp3995_1207 or MetaCyc_GJTM_1240_MONOMER | -
S-Adenosyl-L-methionine:8-amino-7-oxononanoate aminotransferase | 8-amino-7-oxononanoic acid zwitterion + S-adenosyl-L-methionine ⇌ 7,8-diaminononanoate cation + S-adenosyl-4-methylthio-2-oxobutanoate | intracellular | 2.6.1.62 | Cp3995_0992 or MetaCyc_GJTM_1023_MONOMER | -
RXN-11484.c | 8-amino-7-oxononanoic acid zwitterion + CO(2) + holo-[acyl-carrier protein] ⇌ Pimelyl-[acyl-carrier protein] + L-alanine zwitterion | intracellular | 2.3.1.47 | Cp3995_1207 | -

Genes: Cp3995_0497, Cp3995_0062, Cp3995_0922, Cp3995_0990, Cp3995_0993, MetaCyc_GJTM_1021_MONOMER, MetaCyc_GJTM_1024_MONOMER, Cp3995_0992, MetaCyc_GJTM_1023_MONOMER, Cp3995_1207, MetaCyc_GJTM_1240_MONOMER, MetaCyc_GJTM_1239_MONOMER